# Metabolic pathways - Thalassovivens spotae
KEGG pathway tspo01100
Organism: Thalassovivens spotae (Prokaryotes > Bacteria > Alphaproteobacteria > Thalassovivens)
Derived from the reference map by orthology, which does not show that the pathway is active here.
Only part of this genome's gene assignments is listed here.
Class: Pathway map

## Deoxyribonucleotide biosynthesis, ADP/GDP/CDP/UDP => dATP/dGTP/dCTP/dUTP (module M00053, partly present)
1) ADP <=> dADP. Reaction R02017.
2) dADP <=> dATP. ATP + dADP <=> ADP + dATP (R01137, EC 2.7.4.6). Catalysed by nucleoside-diphosphate kinase: ndk (UM181_15175).
3) New starting compound: GDP <=> dGDP. Reaction R02019.
4) dGDP <=> dGTP. ATP + dGDP <=> ADP + dGTP (R01857, EC 2.7.4.6). Catalysed by nucleoside-diphosphate kinase: ndk.
5) New starting compound: CDP <=> dCDP. Reaction R02024.
6) dCDP <=> dCTP. ATP + dCDP <=> ADP + dCTP (R02326, EC 2.7.4.6). Catalysed by nucleoside-diphosphate kinase: ndk.
7) New starting compound: UDP <=> dUDP. Reaction R02018.
8) dUDP <=> dUTP. ATP + dUDP <=> ADP + dUTP (R02331, EC 2.7.4.6). Catalysed by nucleoside-diphosphate kinase: ndk.

## Guanine ribonucleotide biosynthesis, IMP => GDP,GTP (module M00050, partly present)
1) IMP <=> Xanthosine 5'-phosphate. Reaction R01130.
2) Xanthosine 5'-phosphate <=> GMP. ATP + Xanthosine 5'-phosphate + Ammonia <=> AMP + Diphosphate + GMP (R01230, EC 6.3.5.2). Catalysed by GMP synthase (glutamine-hydrolysing): guaA (UM181_14415). Alternatively: ATP + Xanthosine 5'-phosphate + L-Glutamine + H2O <=> AMP + Diphosphate + GMP + L-Glutamate (R01231, EC 6.3.5.2). Catalysed by GMP synthase (glutamine-hydrolysing): guaA.
3) GMP <=> GDP. Reaction R00332.
4) GDP <=> GTP. ATP + GDP <=> ADP + GTP (R00330, EC 2.7.4.6). Catalysed by nucleoside-diphosphate kinase: ndk.

## Pyrimidine ribonucleotide biosynthesis, UMP => UDP/UTP,CDP/CTP (module M00052, partly present)
1) UMP <=> UDP. ATP + UMP <=> ADP + UDP (R00158, EC 2.7.4.22). Catalysed by uridylate kinase: pyrH (UM181_14205).
2) UDP <=> UTP. ATP + UDP <=> ADP + UTP (R00156, EC 2.7.4.6). Catalysed by nucleoside-diphosphate kinase: ndk.
3) UTP <=> CTP. Reaction R00571 or R00573.
4) CTP <=> CDP. ATP + CDP <=> ADP + CTP (R00570, EC 2.7.4.6). Catalysed by nucleoside-diphosphate kinase: ndk.

## Glycine cleavage system (module M00621, partly present)
1) Glycine + Lipoylprotein <=> [Protein]-S8-aminomethyldihydrolipoyllysine + CO2. Reaction R03425.
2) [Protein]-S8-aminomethyldihydrolipoyllysine + Tetrahydrofolate <=> Dihydrolipoylprotein + 5,10-Methylenetetrahydrofolate + Ammonia (R04125, EC 2.1.2.10). Catalysed by glycine cleavage system T protein (aminomethyltransferase): gcvT (UM181_07560).
3) Dihydrolipoylprotein <=> Lipoylprotein. Dihydrolipoylprotein + NAD+ <=> Lipoylprotein + NADH + H+ (R03815, EC 1.8.1.4). Catalysed by dihydrolipoyl dehydrogenase: lpdA (UM181_10430), lpdA (UM181_12865).
4) From the substrate of step 2: Glycine + Tetrahydrofolate <=> Ammonia + 5,10-Methylenetetrahydrofolate. Glycine + Tetrahydrofolate + NAD+ <=> 5,10-Methylenetetrahydrofolate + Ammonia + CO2 + NADH + H+ (R01221, EC 1.4.1.27). Catalysed by dihydrolipoyl dehydrogenase: lpdA; glycine cleavage system T protein (aminomethyltransferase): gcvT.

## Methionine degradation (module M00035, partly present)
1) L-Methionine <=> S-Adenosyl-L-methionine. Orthophosphate + Diphosphate + S-Adenosyl-L-methionine <=> ATP + L-Methionine + H2O (R00177, EC 2.5.1.6). Catalysed by S-adenosylmethionine synthetase: metK (UM181_11455).
2) S-Adenosyl-L-methionine <=> S-Adenosyl-L-homocysteine. Reaction R04858.
3) S-Adenosyl-L-homocysteine <=> L-Homocysteine. S-Adenosyl-L-homocysteine + H2O <=> Adenosine + L-Homocysteine (R00192, EC 3.13.2.1). Catalysed by adenosylhomocysteinase: ahcY (UM181_00840), ahcY (UM181_06905).
4) L-Serine + L-Homocysteine <=> L-Cystathionine. Reaction R01290.

## Adenine ribonucleotide biosynthesis, IMP => ADP,ATP (module M00049, partly present)
1) IMP <=> N6-(1,2-Dicarboxyethyl)-AMP. Reaction R01135.
2) N6-(1,2-Dicarboxyethyl)-AMP <=> AMP. N6-(1,2-Dicarboxyethyl)-AMP <=> Fumarate + AMP (R01083, EC 4.3.2.2). Catalysed by adenylosuccinate lyase: purB (UM181_11250).
3) AMP => ADP. Reaction R00127 or R00333.
4) ADP <=> ATP. ATP + NDP <=> ADP + Nucleoside triphosphate (R00331, EC 2.7.4.6). Catalysed by nucleoside-diphosphate kinase: ndk.

## Arginine biosynthesis, ornithine => arginine (module M00844, partly present)
1) Carbamoyl phosphate + L-Ornithine <=> L-Citrulline. Carbamoyl phosphate + L-Ornithine <=> Orthophosphate + L-Citrulline (R01398, EC 2.1.3.3). Catalysed by ornithine carbamoyltransferase: argF (UM181_01585).
2) L-Citrulline + L-Aspartate <=> N-(L-Arginino)succinate. Reaction R01954.
3) N-(L-Arginino)succinate <=> L-Arginine + Fumarate. N-(L-Arginino)succinate <=> Fumarate + L-Arginine (R01086, EC 4.3.2.1). Catalysed by argininosuccinate lyase: argH (UM181_10160).

## Further reactions
- Acetyl-[acyl-carrier protein] + Malonyl-[acyl-carrier protein] <=> Acetoacetyl-[acp]. Acetyl-[acyl-carrier protein] + Malonyl-[acyl-carrier protein] <=> Acetoacetyl-[acp] + CO2 + Acyl-carrier protein (R04355, EC 2.3.1.179, 2.3.1.41). Catalysed by 3-oxoacyl-[acyl-carrier-protein] synthase I: fabB (UM181_11420); 3-oxoacyl-[acyl-carrier-protein] synthase II: fabF (UM181_14690).
- (3R)-3-Hydroxybutanoyl-[acyl-carrier protein] <=> But-2-enoyl-[acyl-carrier protein]. (3R)-3-Hydroxybutanoyl-[acyl-carrier protein] <=> But-2-enoyl-[acyl-carrier protein] + H2O (R04428, EC 4.2.1.59). Catalysed by 3-hydroxyacyl-[acyl-carrier protein] dehydratase / trans-2-decenoyl-[acyl-carrier protein] isomerase: fabA (UM181_11415).
- Butyryl-[acp] + Malonyl-[acyl-carrier protein] <=> 3-Oxohexanoyl-[acp]. Butyryl-[acp] + Malonyl-[acyl-carrier protein] <=> 3-Oxohexanoyl-[acp] + CO2 + Acyl-carrier protein (R04952, EC 2.3.1.179, 2.3.1.41). Catalysed by 3-oxoacyl-[acyl-carrier-protein] synthase I: fabB; 3-oxoacyl-[acyl-carrier-protein] synthase II: fabF.
- (3R)-3-Hydroxyhexanoyl-[acyl-carrier protein] <=> trans-Hex-2-enoyl-[acp]. (3R)-3-Hydroxyhexanoyl-[acyl-carrier protein] <=> trans-Hex-2-enoyl-[acp] + H2O (R04954, EC 4.2.1.59). Catalysed by 3-hydroxyacyl-[acyl-carrier protein] dehydratase / trans-2-decenoyl-[acyl-carrier protein] isomerase: fabA.
- Hexanoyl-[acp] + Malonyl-[acyl-carrier protein] <=> 3-Oxooctanoyl-[acp]. Hexanoyl-[acp] + Malonyl-[acyl-carrier protein] <=> 3-Oxooctanoyl-[acp] + CO2 + Acyl-carrier protein (R04957, EC 2.3.1.179, 2.3.1.41). Catalysed by 3-oxoacyl-[acyl-carrier-protein] synthase I: fabB; 3-oxoacyl-[acyl-carrier-protein] synthase II: fabF.
- (3R)-3-Hydroxyoctanoyl-[acyl-carrier protein] <=> trans-Oct-2-enoyl-[acp]. (3R)-3-Hydroxyoctanoyl-[acyl-carrier protein] <=> trans-Oct-2-enoyl-[acp] + H2O (R04537, EC 4.2.1.59). Catalysed by 3-hydroxyacyl-[acyl-carrier protein] dehydratase / trans-2-decenoyl-[acyl-carrier protein] isomerase: fabA.
- Octanoyl-[acp] + Malonyl-[acyl-carrier protein] <=> 3-Oxodecanoyl-[acp]. Octanoyl-[acp] + Malonyl-[acyl-carrier protein] <=> 3-Oxodecanoyl-[acp] + CO2 + Acyl-carrier protein (R04960, EC 2.3.1.179, 2.3.1.41). Catalysed by 3-oxoacyl-[acyl-carrier-protein] synthase I: fabB; 3-oxoacyl-[acyl-carrier-protein] synthase II: fabF.
- (3R)-3-Hydroxydecanoyl-[acyl-carrier protein] <=> trans-Dec-2-enoyl-[acp]. (3R)-3-Hydroxydecanoyl-[acyl-carrier protein] <=> trans-Dec-2-enoyl-[acp] + H2O (R04535, EC 4.2.1.59). Catalysed by 3-hydroxyacyl-[acyl-carrier protein] dehydratase / trans-2-decenoyl-[acyl-carrier protein] isomerase: fabA.
- Decanoyl-[acp] + Malonyl-[acyl-carrier protein] <=> 3-Oxododecanoyl-[acp]. Decanoyl-[acp] + Malonyl-[acyl-carrier protein] <=> 3-Oxododecanoyl-[acp] + CO2 + Acyl-carrier protein (R04963, EC 2.3.1.179, 2.3.1.41). Catalysed by 3-oxoacyl-[acyl-carrier-protein] synthase I: fabB; 3-oxoacyl-[acyl-carrier-protein] synthase II: fabF.
- (3R)-3-Hydroxydodecanoyl-[acyl-carrier protein] <=> trans-Dodec-2-enoyl-[acp]. (3R)-3-Hydroxydodecanoyl-[acyl-carrier protein] <=> trans-Dodec-2-enoyl-[acp] + H2O (R04965, EC 4.2.1.59). Catalysed by 3-hydroxyacyl-[acyl-carrier protein] dehydratase / trans-2-decenoyl-[acyl-carrier protein] isomerase: fabA.
- Dodecanoyl-[acyl-carrier protein] + Malonyl-[acyl-carrier protein] <=> 3-Oxotetradecanoyl-[acp]. Dodecanoyl-[acyl-carrier protein] + Malonyl-[acyl-carrier protein] <=> 3-Oxotetradecanoyl-[acp] + CO2 + Acyl-carrier protein (R04726, EC 2.3.1.179, 2.3.1.41). Catalysed by 3-oxoacyl-[acyl-carrier-protein] synthase I: fabB; 3-oxoacyl-[acyl-carrier-protein] synthase II: fabF.
- (3R)-3-Hydroxytetradecanoyl-[acyl-carrier protein] <=> trans-Tetradec-2-enoyl-[acp]. (3R)-3-Hydroxytetradecanoyl-[acyl-carrier protein] <=> trans-Tetradec-2-enoyl-[acp] + H2O (R04568, EC 4.2.1.59). Catalysed by 3-hydroxyacyl-[acyl-carrier protein] dehydratase / trans-2-decenoyl-[acyl-carrier protein] isomerase: fabA.
- Tetradecanoyl-[acp] + Malonyl-[acyl-carrier protein] <=> 3-Oxohexadecanoyl-[acp]. Tetradecanoyl-[acp] + Malonyl-[acyl-carrier protein] <=> 3-Oxohexadecanoyl-[acp] + CO2 + Acyl-carrier protein (R04968, EC 2.3.1.179, 2.3.1.41). Catalysed by 3-oxoacyl-[acyl-carrier-protein] synthase I: fabB; 3-oxoacyl-[acyl-carrier-protein] synthase II: fabF.
- (3R)-3-Hydroxypalmitoyl-[acyl-carrier protein] <=> trans-Hexadec-2-enoyl-[acp]. (3R)-3-Hydroxypalmitoyl-[acyl-carrier protein] <=> trans-Hexadec-2-enoyl-[acp] + H2O (R04544, EC 4.2.1.59). Catalysed by 3-hydroxyacyl-[acyl-carrier protein] dehydratase / trans-2-decenoyl-[acyl-carrier protein] isomerase: fabA.
- Acetyl-CoA <=> Malonyl-CoA. ATP + Acetyl-CoA + HCO3- <=> ADP + Orthophosphate + Malonyl-CoA (R00742, EC 6.4.1.2). Catalysed by acetyl-CoA carboxylase, biotin carboxylase subunit: accC (UM181_13670); acetyl-CoA carboxylase carboxyl transferase subunit beta: accD (UM181_03190).
- (R)-Methylmalonyl-CoA <=> Succinyl-CoA (R00833, EC 5.4.99.2). Catalysed by methylmalonyl-CoA mutase: scpA (UM181_10835).
- Fumarate <=> (S)-Malate. (S)-Malate <=> Fumarate + H2O (R01082, EC 4.2.1.2). Catalysed by fumarate hydratase, class II: fumC (UM181_13220).
- Succinate <=> Succinyl-CoA. ATP + Succinate + CoA <=> ADP + Orthophosphate + Succinyl-CoA (R00405, EC 6.2.1.5). Catalysed by succinyl-CoA synthetase alpha subunit: sucD (UM181_10445); succinyl-CoA synthetase beta subunit: sucC (UM181_10450).
- 2-Oxoglutarate <=> L-Glutamate. L-Glutamate + NADP+ + H2O <=> 2-Oxoglutarate + Ammonia + NADPH + H+ (R00248, EC 1.4.1.13). Catalysed by glutamate synthase (NADPH) large chain: gltB (UM181_05065).
- 5-Phospho-alpha-D-ribose 1-diphosphate + L-Glutamine <=> 5-Phosphoribosylamine. 5-Phosphoribosylamine + Diphosphate + L-Glutamate <=> L-Glutamine + 5-Phospho-alpha-D-ribose 1-diphosphate + H2O (R01072, EC 2.4.2.14). Catalysed by amidophosphoribosyltransferase: purF (UM181_15475).
- 5'-Phosphoribosyl-N-formylglycinamide <=> 2-(Formamido)-N1-(5'-phosphoribosyl)acetamidine. ATP + 5'-Phosphoribosyl-N-formylglycinamide + L-Glutamine + H2O <=> ADP + Orthophosphate + 2-(Formamido)-N1-(5'-phosphoribosyl)acetamidine + L-Glutamate (R04463, EC 6.3.5.3). Catalysed by phosphoribosylformylglycinamidine synthase subunit PurL: purL (UM181_14340).
- 2-(Formamido)-N1-(5'-phosphoribosyl)acetamidine <=> Aminoimidazole ribotide. ATP + 2-(Formamido)-N1-(5'-phosphoribosyl)acetamidine <=> ADP + Orthophosphate + Aminoimidazole ribotide (R04208, EC 6.3.3.1). Catalysed by phosphoribosylformylglycinamidine cyclo-ligase: purM (UM181_16720).
- 1-(5'-Phosphoribosyl)-5-amino-4-(N-succinocarboxamide)-imidazole <=> 1-(5'-Phosphoribosyl)-5-amino-4-imidazolecarboxamide. 1-(5'-Phosphoribosyl)-5-amino-4-(N-succinocarboxamide)-imidazole <=> Fumarate + 1-(5'-Phosphoribosyl)-5-amino-4-imidazolecarboxamide (R04559, EC 4.3.2.2). Catalysed by adenylosuccinate lyase: purB.
- Pyruvate <=> (S)-2-Acetolactate. (S)-2-Acetolactate + CO2 <=> 2 Pyruvate (R00226, EC 2.2.1.6). Catalysed by acetolactate synthase I/III small subunit: ilvN (UM181_00110).
- 2-Oxobutanoate <=> (S)-2-Aceto-2-hydroxybutanoate. Pyruvate + 2-Oxobutanoate <=> (S)-2-Aceto-2-hydroxybutanoate + CO2 (R08648, EC 2.2.1.6). Catalysed by acetolactate synthase I/III small subunit: ilvN.
- Phosphoenolpyruvate <=> Pyruvate. ATP + Pyruvate <=> ADP + Phosphoenolpyruvate (R00200, EC 2.7.1.40). Catalysed by pyruvate kinase: pyk (UM181_07795).
- Uroporphyrinogen III <=> Coproporphyrinogen III. Uroporphyrinogen III <=> Coproporphyrinogen III + 4 CO2 (R03197, EC 4.1.1.37). Catalysed by uroporphyrinogen decarboxylase: hemE (UM181_08115).
- Malonyl-[acp] methyl ester <=> 3-Ketoglutaryl-[acp] methyl ester. Malonyl-[acp] methyl ester + Malonyl-[acyl-carrier protein] <=> 3-Ketoglutaryl-[acp] methyl ester + CO2 + Acyl-carrier protein (R10115, EC 2.3.1.179, 2.3.1.41). Catalysed by 3-oxoacyl-[acyl-carrier-protein] synthase I: fabB; 3-oxoacyl-[acyl-carrier-protein] synthase II: fabF.
- Glutaryl-[acp] methyl ester <=> 3-Ketopimeloyl-[acp] methyl ester. Glutaryl-[acp] methyl ester + Malonyl-[acyl-carrier protein] <=> 3-Ketopimeloyl-[acp] methyl ester + CO2 + Acyl-carrier protein (R10119, EC 2.3.1.179, 2.3.1.41). Catalysed by 3-oxoacyl-[acyl-carrier-protein] synthase I: fabB; 3-oxoacyl-[acyl-carrier-protein] synthase II: fabF.
- GTP <=> 2,5-Diamino-6-(5-phospho-D-ribosylamino)pyrimidin-4(3H)-one. GTP + 4 H2O <=> Formate + 2,5-Diamino-6-(5-phospho-D-ribosylamino)pyrimidin-4(3H)-one + 2 Orthophosphate (R00425, EC 3.5.4.25). Catalysed by 3,4-dihydroxy 2-butanone 4-phosphate synthase / GTP cyclohydrolase II: ribB (UM181_12365).
- D-Ribulose 5-phosphate <=> L-3,4-Dihydroxybutan-2-one 4-phosphate. D-Ribulose 5-phosphate <=> L-3,4-Dihydroxybutan-2-one 4-phosphate + Formate (R07281, EC 4.1.99.12). Catalysed by 3,4-dihydroxy 2-butanone 4-phosphate synthase / GTP cyclohydrolase II: ribB.
- L-Aspartate <=> 4-Phospho-L-aspartate. ATP + L-Aspartate <=> ADP + 4-Phospho-L-aspartate (R00480, EC 2.7.2.4). Catalysed by aspartate kinase: UM181_10595.
- (2S,4S)-4-Hydroxy-2,3,4,5-tetrahydrodipicolinate <=> 2,3,4,5-Tetrahydrodipicolinate. 2,3,4,5-Tetrahydrodipicolinate + NAD+ + H2O <=> (2S,4S)-4-Hydroxy-2,3,4,5-tetrahydrodipicolinate + NADH + H+ (R04198, EC 1.17.1.8). Catalysed by 4-hydroxy-tetrahydrodipicolinate reductase: dapB (UM181_08525).
- (2S,4S)-4-Hydroxy-2,3,4,5-tetrahydrodipicolinate <=> 2,3,4,5-Tetrahydrodipicolinate. 2,3,4,5-Tetrahydrodipicolinate + NADP+ + H2O <=> (2S,4S)-4-Hydroxy-2,3,4,5-tetrahydrodipicolinate + NADPH + H+ (R04199, EC 1.17.1.8). Catalysed by 4-hydroxy-tetrahydrodipicolinate reductase: dapB.
- 2,3,4,5-Tetrahydrodipicolinate <=> N-Succinyl-2-L-amino-6-oxoheptanedioate. Succinyl-CoA + 2,3,4,5-Tetrahydrodipicolinate + H2O <=> CoA + N-Succinyl-2-L-amino-6-oxoheptanedioate (R04365, EC 2.3.1.117). Catalysed by 2,3,4,5-tetrahydropyridine-2,6-dicarboxylate N-succinyltransferase: dapD (UM181_05750).
- (3S)-3-Hydroxyadipyl-CoA <=> 3-Oxoadipyl-CoA. (3S)-3-Hydroxyadipyl-CoA + NAD+ <=> 3-Oxoadipyl-CoA + NADH + H+ (R06941, EC 1.1.1.157). Catalysed by 3-hydroxybutyryl-CoA dehydrogenase: UM181_02205.
- Enzyme N6-(dihydrolipoyl)lysine <=> Enzyme N6-(lipoyl)lysine. Enzyme N6-(dihydrolipoyl)lysine + NAD+ <=> Enzyme N6-(lipoyl)lysine + NADH + H+ (R07618, EC 1.8.1.4). Catalysed by dihydrolipoyl dehydrogenase: lpdA.
- 3-Methylglutaconyl-CoA <=> (S)-3-Hydroxy-3-methylglutaryl-CoA. (S)-3-Hydroxy-3-methylglutaryl-CoA <=> 3-Methylglutaconyl-CoA + H2O (R02085, EC 4.2.1.18). Catalysed by methylglutaconyl-CoA hydratase: UM181_02800.
- 2-C-Methyl-D-erythritol 2,4-cyclodiphosphate <=> 1-Hydroxy-2-methyl-2-butenyl 4-diphosphate. 2-C-Methyl-D-erythritol 2,4-cyclodiphosphate + 2 Reduced ferredoxin <=> 1-Hydroxy-2-methyl-2-butenyl 4-diphosphate + H2O + 2 Oxidized ferredoxin (R08689, EC 1.17.7.1). Catalysed by (E)-4-hydroxy-3-methylbut-2-enyl-diphosphate synthase: ispG (UM181_14615).
- 2-C-Methyl-D-erythritol 2,4-cyclodiphosphate <=> 1-Hydroxy-2-methyl-2-butenyl 4-diphosphate. 1-Hydroxy-2-methyl-2-butenyl 4-diphosphate + H2O + Oxidized flavodoxin <=> 2-C-Methyl-D-erythritol 2,4-cyclodiphosphate + Reduced flavodoxin (R10859, EC 1.17.7.3). Catalysed by (E)-4-hydroxy-3-methylbut-2-enyl-diphosphate synthase: ispG.
- Glycine <=> 5-Aminolevulinate. Succinyl-CoA + Glycine <=> 5-Aminolevulinate + CoA + CO2 (R00830, EC 2.3.1.37). Catalysed by 5-aminolevulinate synthase: hemA (UM181_14625).
- N-Acetyl-L-glutamate <=> N-Acetyl-L-glutamate 5-phosphate. ATP + N-Acetyl-L-glutamate <=> ADP + N-Acetyl-L-glutamate 5-phosphate (R02649, EC 2.7.2.8). Catalysed by acetylglutamate kinase: argB (UM181_01845).
- N-Acetyl-L-glutamate 5-phosphate <=> N-Acetyl-L-glutamate 5-semialdehyde. N-Acetyl-L-glutamate 5-semialdehyde + Orthophosphate + NADP+ <=> N-Acetyl-L-glutamate 5-phosphate + NADPH + H+ (R03443, EC 1.2.1.38). Catalysed by N-acetyl-gamma-glutamyl-phosphate reductase: argC (UM181_14380).
- Pantetheine 4'-phosphate <=> Dephospho-CoA. ATP + Pantetheine 4'-phosphate <=> Diphosphate + Dephospho-CoA (R03035, EC 2.7.7.3). Catalysed by pantetheine-phosphate adenylyltransferase: coaD (UM181_14300).
- 2-Dehydro-3-deoxy-D-arabino-heptonate 7-phosphate <=> 3-Dehydroquinate. 2-Dehydro-3-deoxy-D-arabino-heptonate 7-phosphate <=> 3-Dehydroquinate + Orthophosphate (R03083, EC 4.2.3.4). Catalysed by 3-dehydroquinate synthase: aroB (UM181_14190).
- Acetate <=> Acetyl-CoA. ATP + Acetate + CoA <=> AMP + Diphosphate + Acetyl-CoA (R00235, EC 6.2.1.1). Catalysed by acetyl-CoA synthetase: acs (UM181_13685).
- 10-Formyltetrahydrofolate <=> 5,10-Methenyltetrahydrofolate. 5,10-Methenyltetrahydrofolate + H2O <=> 10-Formyltetrahydrofolate + H+ (R01655, EC 3.5.4.9). Catalysed by methylenetetrahydrofolate dehydrogenase (NADP+) / methenyltetrahydrofolate cyclohydrolase: folD (UM181_10220).
- 5,10-Methenyltetrahydrofolate <=> 5,10-Methylenetetrahydrofolate. 5,10-Methylenetetrahydrofolate + NADP+ <=> 5,10-Methenyltetrahydrofolate + NADPH (R01220, EC 1.5.1.5). Catalysed by methylenetetrahydrofolate dehydrogenase (NADP+) / methenyltetrahydrofolate cyclohydrolase: folD.
- Uracil <=> 5,6-Dihydrouracil. 5,6-Dihydrouracil + NAD+ <=> Uracil + NADH + H+ (R00977, EC 1.3.1.1). Catalysed by dihydropyrimidine dehydrogenase (NAD+) subunit PreA: preA (UM181_07630).
- Thymine <=> (R)-5,6-Dihydrothymine. (R)-5,6-Dihydrothymine + NAD+ <=> Thymine + NADH + H+ (R11026, EC 1.3.1.1). Catalysed by dihydropyrimidine dehydrogenase (NAD+) subunit PreA: preA.
- L-Glutamine <=> Carbamoyl phosphate. 2 ATP + L-Glutamine + HCO3- + H2O <=> 2 ADP + Orthophosphate + L-Glutamate + Carbamoyl phosphate (R00575, EC 6.3.5.5). Catalysed by carbamoyl-phosphate synthase large subunit: carB (UM181_07080).
- Carbamoyl phosphate <=> N-Carbamoyl-L-aspartate. Carbamoyl phosphate + L-Aspartate <=> Orthophosphate + N-Carbamoyl-L-aspartate (R01397, EC 2.1.3.2). Catalysed by aspartate carbamoyltransferase catalytic subunit: UM181_02660.
- dTMP <=> dTDP. ATP + dTMP <=> ADP + dTDP (R02094, EC 2.7.4.9). Catalysed by dTMP kinase: tmk (UM181_13765).
- dTDP <=> dTTP. ATP + dTDP <=> ADP + dTTP (R02093, EC 2.7.4.6). Catalysed by nucleoside-diphosphate kinase: ndk.
- alpha-D-Glucosamine 1-phosphate <=> N-Acetyl-alpha-D-glucosamine 1-phosphate. Acetyl-CoA + alpha-D-Glucosamine 1-phosphate <=> CoA + N-Acetyl-alpha-D-glucosamine 1-phosphate (R05332, EC 2.3.1.157). Catalysed by bifunctional UDP-N-acetylglucosamine pyrophosphorylase / glucosamine-1-phosphate N-acetyltransferase: glmU (UM181_15680).
- N-Acetyl-alpha-D-glucosamine 1-phosphate <=> UDP-N-acetyl-alpha-D-glucosamine. UTP + N-Acetyl-alpha-D-glucosamine 1-phosphate <=> Diphosphate + UDP-N-acetyl-alpha-D-glucosamine (R00416, EC 2.7.7.23). Catalysed by bifunctional UDP-N-acetylglucosamine pyrophosphorylase / glucosamine-1-phosphate N-acetyltransferase: glmU.
- Molybdopterin <=> Adenylated molybdopterin. ATP + Molybdopterin <=> Diphosphate + Adenylated molybdopterin (R09726, EC 2.7.7.75). Catalysed by molybdopterin adenylyltransferase: moaB (UM181_02650).
- Sulfate <=> Adenylyl sulfate. ATP + Sulfate <=> Diphosphate + Adenylyl sulfate (R00529, EC 2.7.7.4). Catalysed by sulfate adenylyltransferase subunit 2: cysD (UM181_02760).
- D-erythro-3-Methylmalate <=> 2-Oxobutanoate. 2-Oxobutanoate + CO2 + NADH + H+ <=> D-erythro-3-Methylmalate + NAD+ (R00994, EC 1.1.1.85). Catalysed by 3-isopropylmalate dehydrogenase: leuB (UM181_05350).
- (2R,3S)-3-Isopropylmalate <=> (2S)-2-Isopropyl-3-oxosuccinate. (2R,3S)-3-Isopropylmalate + NAD+ <=> (2S)-2-Isopropyl-3-oxosuccinate + NADH + H+ (R04426, EC 1.1.1.85). Catalysed by 3-isopropylmalate dehydrogenase: leuB.
- gamma-L-Glutamyl-L-cysteine <=> Glutathione. ATP + gamma-L-Glutamyl-L-cysteine + Glycine <=> ADP + Orthophosphate + Glutathione (R00497, EC 6.3.2.3). Catalysed by glutathione synthase: gshB (UM181_09615).
- Ubiquinone + NADH + H+ => Ubiquinol + NAD+. Ubiquinone + NADH + H+ + 4 H+ <=> Ubiquinol + NAD+ + 4 H+ (R11945, EC 7.1.1.2). Catalysed by NADH-quinone oxidoreductase subunit F: nuoF (UM181_15605); NADH-quinone oxidoreductase subunit H: nuoH (UM181_15590); NADH-quinone oxidoreductase subunit I: nuoI (UM181_15585); NADH-quinone oxidoreductase subunit J: UM181_15580; NADH-quinone oxidoreductase subunit K: nuoK (UM181_15575); NADH-quinone oxidoreductase subunit L: nuoL (UM181_15570).
- 2-Oxoadipate <=> Glutaryl-CoA. 2-Oxoadipate + CoA + NAD+ <=> Glutaryl-CoA + CO2 + NADH + H+ (R01933, EC 1.2.1.-). Catalysed by dihydrolipoyl dehydrogenase: lpdA.
- Malonyl-[acyl-carrier protein] + Hexadecanoyl-[acp] <=> 3-Oxostearoyl-[acp]. Hexadecanoyl-[acp] + Malonyl-[acyl-carrier protein] <=> 3-Oxostearoyl-[acp] + Acyl-carrier protein + CO2 (R07762, EC 2.3.1.179, 2.3.1.41). Catalysed by 3-oxoacyl-[acyl-carrier-protein] synthase I: fabB; 3-oxoacyl-[acyl-carrier-protein] synthase II: fabF.
- Pantetheine 4'-phosphate <=> Dephospho-CoA. Dephospho-CoA + H2O <=> Pantetheine 4'-phosphate + AMP (R03036, EC 3.6.1.9). Catalysed by nucleoside triphosphate diphosphatase: mazG (UM181_15260).
- Acetoacetyl-CoA <=> (S)-3-Hydroxybutanoyl-CoA. (S)-3-Hydroxybutanoyl-CoA + NADP+ <=> Acetoacetyl-CoA + NADPH + H+ (R01976, EC 1.1.1.157). Catalysed by 3-hydroxybutyryl-CoA dehydrogenase: UM181_02205.
- Poly-beta-hydroxybutyrate <=> (R)-3-((R)-3-Hydroxybutanoyloxy)butanoate. Poly-beta-hydroxybutyrate + H2O <=> Poly[(R)-3-hydroxybutanoate]x + (R)-3-((R)-3-Hydroxybutanoyloxy)butanoate (R05118, EC 3.1.1.75). Catalysed by poly(3-hydroxybutyrate) depolymerase: phaZ (UM181_00615).
- L-Glutamate <=> L-Glutamine. L-Glutamine + H2O <=> L-Glutamate + Ammonia (R00256, EC 6.3.5.5). Catalysed by carbamoyl-phosphate synthase large subunit: carB.
- 2-Oxoglutarate <=> L-Glutamate. 2 L-Glutamate + NADP+ <=> L-Glutamine + 2-Oxoglutarate + NADPH + H+ (R00114, EC 1.4.1.13). Catalysed by glutamate synthase (NADPH) large chain: gltB.
- Acetate <=> Acetyl adenylate. ATP + Acetate <=> Diphosphate + Acetyl adenylate (R00316, EC 6.2.1.1). Catalysed by acetyl-CoA synthetase: acs.
- Acetyl adenylate <=> Acetyl-CoA. Acetyl adenylate + CoA <=> AMP + Acetyl-CoA (R00236, EC 6.2.1.1). Catalysed by acetyl-CoA synthetase: acs.
- Pyruvate <=> Acetyl-CoA. Pyruvate + CoA + NAD+ <=> Acetyl-CoA + CO2 + NADH + H+ (R00209, EC 1.2.1.104). Catalysed by dihydrolipoyl dehydrogenase: lpdA.
- Sulfoacetaldehyde <=> Acetyl phosphate. Sulfoacetaldehyde + Orthophosphate <=> Acetyl phosphate + Sulfite (R05651, EC 2.3.3.15). Catalysed by sulfoacetaldehyde acetyltransferase: xsc (UM181_02255).
- Phosphoenolpyruvate <=> Pyruvate. Nucleoside triphosphate + Pyruvate <=> NDP + Phosphoenolpyruvate (R02320, EC 2.7.1.40). Catalysed by pyruvate kinase: pyk.
- 2-Oxoglutarate <=> Succinyl-CoA. 2-Oxoglutarate + CoA + NAD+ <=> Succinyl-CoA + CO2 + NADH + H+ (R08549, EC 1.2.1.105). Catalysed by dihydrolipoyl dehydrogenase: lpdA.
- (S)-3-Hydroxyisobutyrate <=> (S)-Methylmalonate semialdehyde. (S)-3-Hydroxyisobutyrate + NAD+ <=> (S)-Methylmalonate semialdehyde + NADH + H+ (R05066, EC 1.1.1.31). Catalysed by 3-hydroxyisobutyrate dehydrogenase: mmsB (UM181_14270).
- Itaconate <=> Itaconyl-CoA. ATP + Itaconate + CoA <=> ADP + Orthophosphate + Itaconyl-CoA (R02404, EC 6.2.1.5). Catalysed by succinyl-CoA synthetase alpha subunit: sucD; succinyl-CoA synthetase beta subunit: sucC.
- GTP <=> GMP. GTP + H2O <=> GMP + Diphosphate (R00426, EC 3.6.1.9). Catalysed by nucleoside triphosphate diphosphatase: mazG.
- GDP <=> GTP. GTP + Pyruvate <=> GDP + Phosphoenolpyruvate (R00430, EC 2.7.1.40). Catalysed by pyruvate kinase: pyk.
- Guanine <=> GMP. GMP + Diphosphate <=> Guanine + 5-Phospho-alpha-D-ribose 1-diphosphate (R01229, EC 2.4.2.8). Catalysed by hypoxanthine phosphoribosyltransferase: hpt (UM181_13095).
- Xanthine <=> Xanthosine 5'-phosphate. Xanthosine 5'-phosphate + Diphosphate <=> Xanthine + 5-Phospho-alpha-D-ribose 1-diphosphate (R02142, EC 2.4.2.8). Catalysed by hypoxanthine phosphoribosyltransferase: hpt.
- ATP <=> AMP. ATP + H2O <=> AMP + Diphosphate (R00087, EC 3.6.1.9). Catalysed by nucleoside triphosphate diphosphatase: mazG.
- dATP <=> dADP. dATP + Pyruvate <=> dADP + Phosphoenolpyruvate (R01138, EC 2.7.1.40). Catalysed by pyruvate kinase: pyk.
- IMP <=> Hypoxanthine. IMP + Diphosphate <=> Hypoxanthine + 5-Phospho-alpha-D-ribose 1-diphosphate (R01132, EC 2.4.2.8). Catalysed by hypoxanthine phosphoribosyltransferase: hpt.
- CTP <=> CMP. CTP + H2O <=> CMP + Diphosphate (R00515, EC 3.6.1.9). Catalysed by nucleoside triphosphate diphosphatase: mazG.
- dUDP <=> dUMP. ATP + dUMP <=> ADP + dUDP (R02098, EC 2.7.4.9). Catalysed by dTMP kinase: tmk.
- Uroporphyrinogen I <=> Coproporphyrinogen I. Uroporphyrinogen I <=> Coproporphyrinogen I + 4 CO2 (R04972, EC 4.1.1.37). Catalysed by uroporphyrinogen decarboxylase: hemE.
- Protochlorophyllide <=> Chlorophyllide. Chlorophyllide + Oxidized ferredoxin + 2 ADP + 2 Orthophosphate <=> Protochlorophyllide + Reduced ferredoxin + 2 ATP + 2 H2O (R06282, EC 1.3.7.7). Catalysed by light-independent protochlorophyllide reductase subunit L: bchL (UM181_05555).
- UMP <=> UTP. UTP + H2O <=> UMP + Diphosphate (R00662, EC 3.6.1.9). Catalysed by nucleoside triphosphate diphosphatase: mazG.
- UMP <=> Uracil. UMP + Diphosphate <=> Uracil + 5-Phospho-alpha-D-ribose 1-diphosphate (R00966, EC 2.4.2.9). Catalysed by uracil phosphoribosyltransferase: upp (UM181_01265).
- UDP-glucose <=> D-Glucose 1-phosphate. UDP-glucose + H2O <=> UMP + D-Glucose 1-phosphate (R00287, EC 3.6.1.9). Catalysed by nucleoside triphosphate diphosphatase: mazG.
- (Indol-3-yl)acetamide <=> 3-Indoleacetonitrile. (Indol-3-yl)acetamide <=> 3-Indoleacetonitrile + H2O (R04020, EC 4.2.1.84). Catalysed by nitrile hydratase subunit alpha: nthA (UM181_00535).
- Nicotinate D-ribonucleotide <=> Nicotinate. Nicotinate D-ribonucleotide + Diphosphate + ADP + Orthophosphate <=> Nicotinate + 5-Phospho-alpha-D-ribose 1-diphosphate + ATP + H2O + H+ (R01724, EC 6.3.4.21). Catalysed by nicotinate phosphoribosyltransferase: pncB (UM181_05335).
- Nicotinate D-ribonucleotide <=> Deamino-NAD+. Deamino-NAD+ + H2O <=> AMP + Nicotinate D-ribonucleotide (R03004, EC 3.6.1.9). Catalysed by nucleoside triphosphate diphosphatase: mazG.
- dGDP <=> dGTP. dGTP + Pyruvate <=> dGDP + Phosphoenolpyruvate (R01858, EC 2.7.1.40). Catalysed by pyruvate kinase: pyk.
- dTTP <=> dTMP. dTTP + H2O <=> dTMP + Diphosphate (R11323, EC 3.6.1.9). Catalysed by nucleoside triphosphate diphosphatase: mazG.
- Urea <=> HCO3-. Urea + 2 H2O <=> HCO3- + 2 Ammonia (R13420, EC 3.5.1.5). Catalysed by urease subunit alpha: ureC (UM181_04950).
- Propanoate <=> Propanoyl-CoA. ATP + Propanoate + CoA <=> AMP + Diphosphate + Propanoyl-CoA (R00925, EC 6.2.1.1). Catalysed by acetyl-CoA synthetase: acs.
- Glutathione disulfide <=> Glutathione. 2 Glutathione + NADP+ <=> Glutathione disulfide + NADPH + H+ (R00115, EC 1.8.1.7). Catalysed by glutathione reductase (NADPH): gor (UM181_00485).
- ITP <=> IMP. ITP + H2O <=> IMP + Diphosphate (R00720, EC 3.6.1.66, 3.6.1.8). Catalysed by nucleoside triphosphate diphosphatase: mazG.
- ITP <=> IDP. ATP + IDP <=> ADP + ITP (R00722, EC 2.7.4.6). Catalysed by nucleoside-diphosphate kinase: ndk.
- Nicotinamide D-ribonucleotide <=> NAD+. NAD+ + H2O <=> AMP + Nicotinamide D-ribonucleotide (R00103, EC 3.6.1.9). Catalysed by nucleoside triphosphate diphosphatase: mazG.
- (3R)-3-Hydroxyacyl-[acyl-carrier protein] <=> trans-2,3-Dehydroacyl-[acyl-carrier protein]. (3R)-3-Hydroxyacyl-[acyl-carrier protein] <=> trans-2,3-Dehydroacyl-[acyl-carrier protein] + H2O (R10208, EC 4.2.1.59). Catalysed by 3-hydroxyacyl-[acyl-carrier protein] dehydratase / trans-2-decenoyl-[acyl-carrier protein] isomerase: fabA.
- Carbamate <=> Carbamoyl phosphate. ATP + Carbamate <=> ADP + Carbamoyl phosphate (R01395, EC 6.3.5.5). Catalysed by carbamoyl-phosphate synthase large subunit: carB.
- Glutaminyl-tRNA <=> L-Glutamyl-tRNA(Gln). Glutaminyl-tRNA + L-Glutamate + Orthophosphate + ADP <=> L-Glutamyl-tRNA(Gln) + L-Glutamine + ATP + H2O (R03905, EC 6.3.5.7). Catalysed by aspartyl-tRNA(Asn)/glutamyl-tRNA(Gln) amidotransferase subunit B: gatB (UM181_17015).
- gamma-L-Glutamyl-L-2-aminobutyrate <=> Ophthalmate. ATP + gamma-L-Glutamyl-L-2-aminobutyrate + Glycine <=> ADP + Orthophosphate + Ophthalmate (R10994, EC 6.3.2.3). Catalysed by glutathione synthase: gshB.
- Acyl-[acyl-carrier protein] + Malonyl-[acyl-carrier protein] <=> 3-Oxoacyl-[acyl-carrier protein] + CO2 + Acyl-carrier protein (R02768, EC 2.3.1.179, 2.3.1.41). Catalysed by 3-oxoacyl-[acyl-carrier-protein] synthase I: fabB; 3-oxoacyl-[acyl-carrier-protein] synthase II: fabF.

## Other genes on the map
- petB (UM181_06045): ubiquinol-cytochrome c reductase cytochrome b subunit [K00412]
- atpA (UM181_08225): F-type H+/Na+-transporting ATPase subunit alpha [K02111; EC 7.1.2.2, 7.2.2.1]
- atpD (UM181_08235): F-type H+/Na+-transporting ATPase subunit beta [K02112; EC 7.1.2.2, 7.2.2.1]

## Modules complete in this genome
- De novo purine biosynthesis, PRPP + glutamine => IMP (M00048)
- Cytochrome bc1 complex respiratory unit (M00151)
- Isoleucine biosynthesis, threonine => 2-oxobutanoate => isoleucine (M00570)
